AGORA2 Acinetobacter baumannii AB 1650 8: genome-scale metabolic model of Acinetobacter baumannii AB 1650 8 (version 2.01)
AGORA2 reconstructs the metabolism of human-associated microbes: drafts from KBase/ModelSEED refined with the DEMETER pipeline (Heinken et al. 2023, PMID 36658342).

The model has 1570 reactions, 1366 metabolites and 806 genes. Metabolites by compartment: cytosol 1076, extracellular space 145, periplasm 145.

Subsystems (reactions, genes):
- Transport, periplasmatic: 312, 0
- Glycerophospholipid metabolism: 182, 24
- Exchange/demand reaction: 159, 105
- Fatty acid synthesis: 131, 26
- Nucleotide interconversion: 56, 31
- Valine, leucine, and isoleucine metabolism: 36, 46
- Cell wall biosynthesis: 35, 19
- Lipopolysaccharide biosynthesis: 30, 11
- Arginine and proline metabolism: 26, 32
- Glycolysis/gluconeogenesis: 25, 37
- Folate metabolism: 24, 21
- Glycine, serine, alanine, and threonine metabolism: 22, 26
- Citric acid cycle: 21, 23
- Methionine and cysteine metabolism: 21, 23
- Ubiquinone and other terpenoid-quinone biosynthesis: 20, 8
- NAD metabolism: 19, 19
- Reactions with no subsystem: 19, 10
- Pyruvate metabolism: 18, 28
- Peptide metabolism: 18, 6
- Phenylalanine metabolism: 18, 24
- Histidine metabolism: 17, 21
- Pentose phosphate pathway: 16, 14
- Biotin metabolism: 15, 7
- Glyoxylate and dicarboxylate metabolism: 15, 20
- Terpenoid backbone biosynthesis: 14, 8
- Purine catabolism: 13, 13
- Vitamin B12 metabolism: 13, 8
- Thiamine metabolism: 13, 14
- Vitamin B2 metabolism: 13, 13
- Butanoate metabolism: 12, 26
- Purine synthesis: 12, 10
- Benzoate degradation: 11, 17
- Tryptophan metabolism: 11, 21
- CoA synthesis: 11, 8
- Lysine metabolism: 10, 15
- Vitamin B6 metabolism: 10, 8
- Glutamate metabolism: 10, 13
- Alanine and aspartate metabolism: 10, 18
- Tyrosine metabolism: 9, 14
- Pyrimidine synthesis: 9, 17
- Heme synthesis: 9, 8
- Propanoate metabolism: 8, 10
- Fatty acid oxidation: 8, 11
- Sulfur metabolism: 8, 14
- Pyrimidine catabolism: 8, 5
- Glutathione metabolism: 7, 11
- Urea cycle: 7, 9
- Aminosugar metabolism: 7, 7
- Drug metabolism: 6, 2
- Beta-alanine metabolism: 5, 11
- Ascorbate and aldarate metabolism: 5, 4
- Unassigned: 5, 4
- Pentose and glucuronate interconversions: 4, 6
- Naphthalene degradation: 4, 4
- Others: 4, 8
- Tetrahydrobiopterin metabolism: 3, 3
- Cholesterol metabolism: 3, 2
- Fructose and mannose metabolism: 3, 4
- Nucleotide salvage pathway: 3, 2
- Inositol phosphate metabolism: 3, 1
- Nitrogen metabolism: 3, 2
- ROS detoxification: 3, 9
- Polycyclic aromatic hydrocarbon degradation: 2, 3
- Nucleotide sugar metabolism: 2, 2
- Galactose metabolism: 2, 3
- tRNA Charging: 2, 2
- Starch and sucrose metabolism: 2, 2
- Carbon fixation pathways in prokaryotes: 1, 5
- Aminobenzoate degradation: 1, 1
- Phosphonate and phosphinate metabolism: 1, 1
- Miscellaneous: 1, 2
- Biosynthesis of siderophore group nonribosomal peptides: 1, 1
- Transport, extracellular: 1, 1
- Aminophosphonate metabolism: 1, 1
- Oxidative phosphorylation: 1, 1